KBase model GCF_001021065.1: Phenylalanine, tyrosine and tryptophan biosynthesis
Organism: Corynebacterium uterequi
19 reactions and 17 genes.
The model file names no subsystems; reactions are grouped by the subsystem or pathway that their identifiers have in BiGG, VMH, KEGG or MetaCyc, so a group may be only a fragment of its pathway.

1. L-arogenate:NADP+ oxidoreductase, EC 1.3.1.78, 1.3.1.79
   NADP + Pretyrosine -> NADPH + CO2 + L-Tyrosine  (cytosol)
   Genes: CUTER_RS00595

2. ATP:shikimate 3-phosphotransferase, EC 2.7.1.71
   ATP + Shikimate <-> ADP + H+ + 3-phosphoshikimate  (cytosol)
   Genes: CUTER_RS05945

3. Phosphoenolpyruvate:3-phosphoshikimate 5-O-(1-carboxyvinyl)-transferase, EC 2.5.1.19
   Phosphoenolpyruvate + 3-phosphoshikimate <-> Phosphate + 5-O--1-Carboxyvinyl-3-phosphoshikimate  (cytosol)
   Genes: CUTER_RS02530

4. 5-O-(1-Carboxyvinyl)-3-phosphoshikimate phosphate-lyase (chorismate-forming), EC 4.2.3.5
   5-O--1-Carboxyvinyl-3-phosphoshikimate -> Phosphate + Chorismate  (cytosol)
   Genes: CUTER_RS05950

5. Chorismate pyruvate-lyase (amino-accepting), EC 4.1.3.27
   L-Glutamine + Chorismate -> Pyruvate + L-Glutamate + H+ + Anthranilate  (cytosol)
   Genes: CUTER_RS10800 and CUTER_RS10805

6. N-(5-Phospho-D-ribosyl)anthranilate:pyrophosphate phosphoribosyl-transferase, EC 2.4.2.18
   Anthranilate + PRPP -> PPi + H+ + N-5-phosphoribosyl-anthranilate  (cytosol)
   Genes: CUTER_RS10810

7. N-(5-Phospho-beta-D-ribosyl)anthranilate ketol-isomerase, EC 5.3.1.24
   N-5-phosphoribosyl-anthranilate <-> 1-(2-carboxyphenylamino)-1-deoxyribulose 5-phosphate  (cytosol)
   Genes: CUTER_RS10815

8. 1-(2-Carboxyphenylamino)-1-deoxy-D-ribulose-5-phosphate carboxy-lyase(cyclizing), EC 4.1.1.48
   H+ + 1-(2-carboxyphenylamino)-1-deoxyribulose 5-phosphate -> H2O + CO2 + Indoleglycerol phosphate  (cytosol)
   Genes: CUTER_RS10815 and CUTER_RS06995

9. (1S,2R)-1-C-(indol-3-yl)glycerol 3-phosphate D-glyceraldehyde-3-phosphate-lyase, EC 4.1.2.8, 4.2.1.20
   Indoleglycerol phosphate <-> Glyceraldehyde3-phosphate + indol  (cytosol)
   Genes: CUTER_RS10825 and CUTER_RS10820

10. L-serine hydro-lyase (adding indole; L-tryptophan-forming), EC 4.2.1.122, 4.2.1.20
   L-Serine + indol -> H2O + L-Tryptophan  (cytosol)
   Genes: CUTER_RS10825 and CUTER_RS10820

11. chorismate pyruvate-lyase (amino-accepting; anthranilate-forming), EC 4.1.3.27
   NH3 + Chorismate -> H2O + Pyruvate + H+ + Anthranilate  (cytosol)
   Genes: CUTER_RS10800 and CUTER_RS10805

12. Chorismate pyruvatemutase, EC 5.4.99.5
   Chorismate -> Prephenate  (cytosol)

13. prephenate hydro-lyase (decarboxylating; phenylpyruvate-forming), EC 4.2.1.51, 4.2.1.91
   H+ + Prephenate -> H2O + CO2 + Phenylpyruvate  (cytosol)
   Genes: CUTER_RS10340

14. L-arogenate:2-oxoglutarate aminotransferase, EC 2.6.1.57, 2.6.1.78
   Oxaloacetate + Pretyrosine <-> L-Aspartate + Prephenate  (cytosol)
   Genes: CUTER_RS00530

15. Shikimate:NADP+ 3-oxidoreductase, EC 1.1.1.25, 1.1.1.282
   NADP + Shikimate <-> NADPH + H+ + 3-Dehydroshikimate  (cytosol)
   Genes: CUTER_RS05955

16. Phosphoenolpyruvate:D-erythrose-4-phosphate C-(1-carboxyvinyl)transferase (phosphate hydrolysing, 2-carboxy-2-oxoethyl-forming), EC 2.5.1.54, 4.1.2.15
   H2O + Phosphoenolpyruvate + D-Erythrose4-phosphate -> Phosphate + DAHP  (cytosol)
   Genes: CUTER_RS07355

17. 2-Dehydro-3-deoxy-D-arabino-heptonate 7-phosphate phosphate-lyase (cyclyzing), EC 4.2.3.4
   DAHP -> Phosphate + 5-Dehydroquinate  (cytosol)
   Genes: CUTER_RS05940

18. 3-Dehydroquinate hydro-lyase, EC 4.2.1.10
   5-Dehydroquinate -> H2O + 3-Dehydroshikimate  (cytosol)
   Genes: CUTER_RS05935

19. L-arogenate:NAD+ oxidoreductase, EC 1.3.1.43, 1.3.1.79
   NAD + Pretyrosine -> NADH + CO2 + L-Tyrosine  (cytosol)
   Genes: CUTER_RS00595

Genes: CUTER_RS10825, CUTER_RS10820, CUTER_RS00595, CUTER_RS05945, CUTER_RS05940, CUTER_RS10800, CUTER_RS10805, CUTER_RS05955, CUTER_RS10340, CUTER_RS05950, CUTER_RS00530, CUTER_RS10815, CUTER_RS10810, CUTER_RS02530, CUTER_RS05935, CUTER_RS07355, CUTER_RS06995